Cardiolipin Biosynthesis CL(10:0/14:0/16:1(11Z)/28:1(11Z)) (SMP0003314, PW004112)

Organism: Saccharomyces cerevisiae
Category: Metabolite Pathway / Metabolic

Summary:
The biosynthesis of cardiolipin (CL) begins in the endoplasmic reticulum. Glycerone phosphate interacts with an NADPH resulting in the release of NADP and glycerol 3-phosphate. Glycerol 3-phosphate reacts with glycerol-3-phosphate O-acyltransferase resulting in the release of 1-acyl-sn-glycerol 3-phosphate (lysophosphatidic acid or LysoPA). The resulting compound reacts with an acyl-CoA via lysophosphatidate acyltransferase, resulting in the release of a phosphatidic acid (PA or 1,2-diacyl-sn-glycerol 3-phosphate). Phosphatidic acid is transported to the mitochondrial outer membrane. Once in, it gets transported into the mitochondrial inner membrane. The phosphatidic acid reacts with cytidine triphosphate through a phosphatidate cytidyltransferase resulting in the release of a CDP-diacylglycerol (CDP-DG). The resulting compound reacts with a glycerol 3-phosphate through a CDP-diacylglycerol-glycerol-3-phosphate 3-phosphatidyltransferase resulting in the release of cytidine monophosphate and phosphatidylglycerophosphate (PGP). PGP reacts with phosphatidylglycerophosphatase GEP4 resulting in the release of phosphatidylglycerol (PG). PG reacts with a CDP-DG through a cardiolipin synthase resulting in the release of CL and cytidine monophosphate. Cardiolipin remodelling begins with the removal of an acyl chain to form 1-monolysocardiolipin (1-MLCL) via the lipase Cld1p. This is followed by the enzyme Taz1p transferring an acyl chain from a phospholipid (e.g. phosphatidylcholine) to reform cardiolipin.

Reactions and transport:
1. Hydrogen Ion + Glycerone phosphate + NADPH => NADP + Glycerol 3-phosphate
2. (2E)-Hexadecenoyl-CoA + Glycerol 3-phosphate => Coenzyme A + 1-palmitoylglycerol 3-phosphate; enzyme: Glycerol-3-phosphate O-acyltransferase (GPT2, SCT1)
3. Palmityl-CoA + 1-palmitoylglycerol 3-phosphate => Coenzyme A + PA(10:0/14:0); enzyme: oleoyl-CoA: lysophosphatidate acyltransferase (LOA1, ALE1, TGL4, SLC1, TGL5)
4. Transport: PA(10:0/14:0) [Mitochondrial Outer Membrane] => PA(10:0/14:0) [Inner Membrane]; transporter: Ups1/Mdm35p heterodimer (UPS1, MDM35)
5. Transport: PA(10:0/14:0) [Endoplasmic Reticulum] => PA(10:0/14:0) [Mitochondrial Outer Membrane]; transporter: ERMES COMPLEX (MMM1, MDM12, MDM10, MDM34)
6. PA(10:0/14:0) + Cytidine triphosphate + Hydrogen Ion => CDP-DG(10:0/14:0) + Pyrophosphate; enzyme: Phosphatidate cytidylyltransferase (CDS1, TAM41); EC 2.7.7.41
7. CDP-DG(10:0/14:0) + Glycerol 3-phosphate => Cytidine monophosphate + PGP(16:0/16:0) + Hydrogen Ion; enzyme: CDP-diacylglycerol--glycerol-3-phosphate 3-phosphatidyltransferase (PGS1); EC 2.7.8.5
8. Water + PGP(16:0/16:0) => PG(16:0/16:0) + Phosphate; enzyme: Phosphatidylglycerophosphatase GEP4, mitochondrial (GEP4); EC 3.1.3.27
9. PG(16:0/16:0) + CDP-DG(16:1(11Z)/28:1(11Z)) => Cytidine monophosphate + CL(10:0/14:0/16:1(11Z)/28:1(11Z)) + Hydrogen Ion; enzyme: Cardiolipin synthase (CMP-forming) (CRD1); EC 2.7.8.41
10. CL(10:0/14:0/16:1(11Z)/28:1(11Z)) => CL(10:0/14:0/16:1(11Z)/28:1(11Z)) (the change is not specified)
11. CL(10:0/14:0/16:1(11Z)/28:1(11Z)) => 1-MLCL(0:0/16:0/16:0/16:0); enzyme: lipase Cldp1 (CENPK1137D_3078)
12. 1-MLCL(0:0/16:0/16:0/16:0) => 2-MLCL(16:0/16:0/16:0/0:0)
13. 2-MLCL(16:0/16:0/16:0/0:0) => 2-MLCL(16:0/16:0/16:0/0:0) (the change is not specified)
14. 2-MLCL(16:0/16:0/16:0/0:0) => CL(10:0/14:0/16:1(11Z)/28:1(11Z)); enzyme: transacylase Taz1p (CENPK1137D_1833)

Proteins:
Glycerol-3-phosphate O-acyltransferase 2 (GPT2, P36148); Glycerol-3-phosphate O-acyltransferase 1 (SCT1, P32784); acyl-CoA:lyso-phospholipid acyltransferase (ALE1, Q08548); Probable 1-acyl-sn-glycerol-3-phosphate acyltransferase (SLC1, P33333); Lipase 4 (TGL4, P36165); Lysophosphatidic acid:oleoyl-CoA acyltransferase 1 (LOA1, Q06508); Lipase 5 (TGL5, Q12043); CDP-diacylglycerol--glycerol-3-phosphate 3-phosphatidyltransferase (PGS1, P25578); Phosphatidate cytidylyltransferase, mitochondrial (TAM41, P53230); Phosphatidylglycerophosphatase GEP4, mitochondrial (GEP4, P38812); Protein UPS1, mitochondrial (UPS1, Q05776); Mitochondrial distribution and morphology protein 34 (MDM34, P53083); Phosphatidate cytidylyltransferase (CDS1, P38221); Mitochondrial distribution and morphology protein 35 (MDM35, O60200); Maintenance of mitochondrial morphology protein 1 (MMM1, P41800); Mitochondrial distribution and morphology protein 10 (MDM10, P18409); Mitochondrial distribution and morphology protein 12 (MDM12, Q92328); Cardiolipin synthase (CMP-forming) (CRD1, Q07560); lipase Cldp1 (CENPK1137D_3078, N1P9W4); transacylase Taz1p (CENPK1137D_1833, N1NWI7)

Metabolites:
(2E)-Hexadecenoyl-CoA; 1-MLCL(0:0/16:0/16:0/16:0); 1-palmitoylglycerol 3-phosphate; 2-MLCL(16:0/16:0/16:0/0:0); CDP-DG(10:0/14:0); CDP-DG(16:1(11Z)/28:1(11Z)); CL(10:0/14:0/16:1(11Z)/28:1(11Z)); Coenzyme A; Cytidine monophosphate; Cytidine triphosphate; Glycerol 3-phosphate; Glycerone phosphate; Hydrogen Ion; NADP; NADPH; PA(10:0/14:0); PG(16:0/16:0); PGP(16:0/16:0); Palmityl-CoA; Phosphate; Pyrophosphate; Water

References:
PMID 8196651, PMID 7961476, PMID 15210723, PMID 7476212, PMID 8789261, PMID 9169874, PMID 11544256, PMID 8196765, PMID 24374639, PMID 7608137, PMID 1332308, PMID 8972579, PMID 8203164